Transport [m, mm] in Saccharomyces cerevisiae S288C
Subsystem of The Consensus Genome-Scale Metabolic Model of Yeast (hongzhonglu/digital_cell_course), a genome-scale metabolic model of Saccharomyces cerevisiae S288C. It holds 4 reactions and 2 genes.

1. H+ transport, mitochondrion-mitochondrial membrane
   H+ [mitochondrion] <=> H+ [mitochondrial membrane]

2. glycerol 3-phosphate transport, mitochondrion-mitochondrial membrane
   glycerol 3-phosphate [mitochondrion] <=> glycerol 3-phosphate [mitochondrial membrane]

3. phosphate transport, mitochondrion-mitochondrial membrane
   phosphate [mitochondrion] <=> phosphate [mitochondrial membrane]
   Genes: PIC2 [YER053C] or MIR1 [YJR077C]

4. diphosphate transport, mitochondrion-mitochondrial membrane
   diphosphate [mitochondrion] <=> diphosphate [mitochondrial membrane]

Genes: PIC2, MIR1